Ochrobactrum_A_rhizosphaerae_MAG_03_testmultiplegenomes (TheMEMOLab/SalmonMicrobialGenomeAtlas_SMGA), a genome-scale metabolic model of an organism or community that the file does not name: subsystems with one or two reactions
The model file names no subsystems; reactions are grouped by the subsystem or pathway that their identifiers have in BiGG, VMH, KEGG or MetaCyc, so a group may be only a fragment of its pathway.

(aminomethyl)phosphonate degradation
- H2O + Diphosphate => H+ + 2 Phosphate in the cytosol. diphosphate phosphohydrolase (EC 3.6.1.1), encoded by Ochrobactrum_A_rhizosphaerae_MAG_03__testmultiplegenomes.RAST.CDS.345 or Ochrobactrum_A_rhizosphaerae_MAG_03__testmultiplegenomes.RAST.CDS.162.

Tropane, piperidine and pyridine alkaloid biosynthesis
- 2 Putrescine <=> Sym-Homospermidine + Ammonium in the cytosol. putrescine putrescine 4 aminobutyltransferase ammonia forming (EC 2.5.1.44), encoded by Ochrobactrum_A_rhizosphaerae_MAG_03__testmultiplegenomes.RAST.CDS.696.

iron reduction and absorption
- H+ + NAD+ + 2 Fe2+ <=> NADH + 2 Iron (Fe3+) in the cytosol. Fe2 plus NAD plus oxidoreductase (EC 1.16.1.7), encoded by unknown gene.

Nitrogen metabolism
- H+ + Bicarbonate <=> H2O + CO2 in the cytosol. carbonate hydro lyase carbon dioxide forming (EC 4.2.1.1), encoded by Ochrobactrum_A_rhizosphaerae_MAG_03__testmultiplegenomes.RAST.CDS.1507.
- 2 H+ + cbmt => CO2 + Ammonium in the cytosol. carbamate hydro lyase (EC 3.5.1.110, 4.2.1.104), encoded by unknown gene.

pyruvate fermentation to acetate and lactate I
- Pyruvate + NAD+ + CoA => CO2 + NADH + Acetyl-CoA in the cytosol. pyruvate NAD plus 2 oxidoreductase CoA acetylating (EC 1.2.1.-, 1.2.1.M10, 1.2.4.1), encoded by Ochrobactrum_A_rhizosphaerae_MAG_03__testmultiplegenomes.RAST.CDS.877 or Ochrobactrum_A_rhizosphaerae_MAG_03__testmultiplegenomes.RAST.CDS.878 or Ochrobactrum_A_rhizosphaerae_MAG_03__testmultiplegenomes.RAST.CDS.881 or Ochrobactrum_A_rhizosphaerae_MAG_03__testmultiplegenomes.RAST.CDS.879.

Taurine and hypotaurine metabolism
- Phosphate + Acetyl-CoA <=> CoA + Acetyl phosphate in the cytosol. acetyl CoA phosphate acetyltransferase (EC 2.3.1.8), encoded by Ochrobactrum_A_rhizosphaerae_MAG_03__testmultiplegenomes.RAST.CDS.2838.
- Phosphate + sacald <=> Acetyl phosphate + Sulfite in the cytosol. acetyl phosphate sulfite S acetyltransferase acyl phosphate hydrolysing 2 oxoethyl forming (EC 2.3.3.15), encoded by Ochrobactrum_A_rhizosphaerae_MAG_03__testmultiplegenomes.RAST.CDS.2839.

superoxide radicals degradation
- O2 + Hydrogen peroxide => 2 H+ + 2 Superoxide anion in the cytosol. superoxide superoxide oxidoreductase (EC 1.15.1.1), encoded by Ochrobactrum_A_rhizosphaerae_MAG_03__testmultiplegenomes.RAST.CDS.1563.

D-Alanine metabolism
- L-Alanine <=> D-Alanine in the cytosol. alanine racemase (EC 5.1.1.1), encoded by Ochrobactrum_A_rhizosphaerae_MAG_03__testmultiplegenomes.RAST.CDS.3417 or Ochrobactrum_A_rhizosphaerae_MAG_03__testmultiplegenomes.RAST.CDS.3213.
- ATP + 2 D-Alanine => H+ + ADP + Phosphate + D-Alanyl-D-alanine in the cytosol. D alanine D alanine ligase ADP forming (EC 6.3.2.4), encoded by Ochrobactrum_A_rhizosphaerae_MAG_03__testmultiplegenomes.RAST.CDS.3198.

Carbon fixation pathways in prokaryotes
- H+ + FAD + Succinate => Fumarate + FADH2 in the cytosol. Succinate acceptor oxidoreductase (EC 1.3.99.1), encoded by Ochrobactrum_A_rhizosphaerae_MAG_03__testmultiplegenomes.RAST.CDS.1979 or Ochrobactrum_A_rhizosphaerae_MAG_03__testmultiplegenomes.RAST.CDS.1980.

Chloroalkane and chloroalkene degradation
- H2O + NAD+ + Formaldehyde <=> 2 H+ + NADH + Formate in the cytosol. Formaldehyde NAD plus oxidoreductase (EC 1.2.1.46), encoded by Ochrobactrum_A_rhizosphaerae_MAG_03__testmultiplegenomes.RAST.CDS.1049.

pentose phosphate pathway (oxidative branch) I
- NADP+ + D-Glucose 6-phosphate => H+ + NADPH + 6-phospho-D-glucono-1,5-lactone in the cytosol. D glucose 6 phosphate NADP plus 1 oxidoreductase (EC 1.1.1.363, 1.1.1.49), encoded by Ochrobactrum_A_rhizosphaerae_MAG_03__testmultiplegenomes.RAST.CDS.2895.

Sulfur metabolism
- 3'-Phosphoadenylyl sulfate + Reduced thioredoxin => H+ + Adenosine 3',5'-bisphosphate + Sulfite + Oxidized thioredoxin in the cytosol. adenosine 3 5 bisphosphate sulfite oxidized thioredoxin oxidoreductase 3 phosphoadenosine 5 phosphosulfate forming (EC 1.8.4.8), encoded by Ochrobactrum_A_rhizosphaerae_MAG_03__testmultiplegenomes.RAST.CDS.112 or Ochrobactrum_A_rhizosphaerae_MAG_03__testmultiplegenomes.RAST.CDS.3268.
- 3 H+ + 3 NADPH + Sulfite => 3 H2O + 3 NADP+ + Hydrogen sulfide in the cytosol. hydrogen sulfide NADP plus oxidoreductase (EC 1.8.1.2, 1.8.2.2), encoded by Ochrobactrum_A_rhizosphaerae_MAG_03__testmultiplegenomes.RAST.CDS.111.

glycerol degradation V
- Phosphoenolpyruvate + Dihydroxyacetone <=> Pyruvate + Dihydroxyacetone phosphate in the cytosol. Phosphoenolpyruvate glycerone phosphotransferase (EC 2.7.1.121), encoded by Ochrobactrum_A_rhizosphaerae_MAG_03__testmultiplegenomes.RAST.CDS.1095.

choline-O-sulfate degradation
- H2O + Choline sulfate => H+ + Sulfate + Choline in the cytosol. Choline sulfate sulfohydrolase (EC 3.1.6.6), encoded by Ochrobactrum_A_rhizosphaerae_MAG_03__testmultiplegenomes.RAST.CDS.2499.

Biotin metabolism
- ATP + Biotin => Diphosphate + Biotinyl 5 AMP in the cytosol. biotin CoA ligase AMP forming (EC 6.2.1.11, 6.3.4.10, 6.3.4.11), encoded by Ochrobactrum_A_rhizosphaerae_MAG_03__testmultiplegenomes.RAST.CDS.410.
- Biotinyl 5 AMP + Apocarboxylase (Lys residue) <=> H+ + AMP + Holocarboxylase (biotin covalent bound to Lys residue of apoC) in the cytosol. Biotinyl 5 AMP apo carboxylase ligase AMP forming (EC 6.3.4.10, 6.3.4.11, 6.3.4.15), encoded by Ochrobactrum_A_rhizosphaerae_MAG_03__testmultiplegenomes.RAST.CDS.410.

Butanoate metabolism
- Acetate + Butanoyl-CoA => Acetyl-CoA + Butyrate (n-C4:0) in the cytosol. Butanoyl CoA acetate CoA transferase (EC 2.8.3.8), encoded by Ochrobactrum_A_rhizosphaerae_MAG_03__testmultiplegenomes.RAST.CDS.2045 or Ochrobactrum_A_rhizosphaerae_MAG_03__testmultiplegenomes.RAST.CDS.2045.
- ATP + CoA + Acetoacetate => H+ + Diphosphate + AMP + Acetoacetyl-CoA in the cytosol. Acetoacetate CoA ligase AMP forming (EC 6.2.1.16), encoded by Ochrobactrum_A_rhizosphaerae_MAG_03__testmultiplegenomes.RAST.CDS.2579 and (Ochrobactrum_A_rhizosphaerae_MAG_03__testmultiplegenomes.RAST.CDS.1173 or Ochrobactrum_A_rhizosphaerae_MAG_03__testmultiplegenomes.RAST.CDS.2119 or Ochrobactrum_A_rhizosphaerae_MAG_03__testmultiplegenomes.RAST.CDS.317 or Ochrobactrum_A_rhizosphaerae_MAG_03__testmultiplegenomes.RAST.CDS.4).

Synthesis and degradation of ketone bodies
- Hydroxymethylglutaryl CoA <=> Acetyl-CoA + Acetoacetate in the cytosol. S 3 hydroxy 3 methylglutaryl CoA acetoacetate lyase acetyl CoA forming (EC 4.1.3.4), encoded by Ochrobactrum_A_rhizosphaerae_MAG_03__testmultiplegenomes.RAST.CDS.2575.
- NAD+ + (R)-3-Hydroxybutanoate <=> H+ + NADH + Acetoacetate in the cytosol. 3 Hydroxybutanoate NAD plus oxidoreductase (EC 1.1.1.30), encoded by Ochrobactrum_A_rhizosphaerae_MAG_03__testmultiplegenomes.RAST.CDS.1972.

Tyrosine metabolism
- H+ + Fumarate + Acetoacetate <=> H2O + 4 Fumarylacetoacetate in the cytosol. 4 fumarylacetoacetate fumarylhydrolase (EC 3.7.1.2), encoded by Ochrobactrum_A_rhizosphaerae_MAG_03__testmultiplegenomes.RAST.CDS.2541.

Lysine degradation
- Acetoacetyl-CoA + Butyrate (n-C4:0) => Butanoyl-CoA + Acetoacetate in the cytosol. Butanoyl CoA acetoacetate CoA transferase (EC 2.8.3.9), encoded by Ochrobactrum_A_rhizosphaerae_MAG_03__testmultiplegenomes.RAST.CDS.2045 or Ochrobactrum_A_rhizosphaerae_MAG_03__testmultiplegenomes.RAST.CDS.2045.
- 6-Amino-2-oxohexanoate => H2O + H+ + Delta1-Piperideine-2-carboxylate in the cytosol. R04175, encoded by unknown gene.

superpathway of (Kdo)2-lipid A biosynthesis
- D-Arabinose 5-phosphate <=> D-Ribulose 5-phosphate in the cytosol. D arabinose 5 phosphate aldose ketose isomerase (EC 5.3.1.13), encoded by Ochrobactrum_A_rhizosphaerae_MAG_03__testmultiplegenomes.RAST.CDS.701.

homospermidine biosynthesis
- Putrescine + Spermidine <=> Sym-Homospermidine + 1 3 Diaminopropane in the cytosol. Spermidine putrescine 4 aminobutyltransferase propane 1 3 diamine forming (EC 2.5.1.44, 2.5.1.45), encoded by Ochrobactrum_A_rhizosphaerae_MAG_03__testmultiplegenomes.RAST.CDS.696.

Benzoate degradation
- H+ + NADPH + Acetoacetyl-CoA => NADP+ + (S)-3-Hydroxybutanoyl-CoA in the cytosol. S 3 Hydroxybutanoyl CoA NADP plus oxidoreductase (EC 1.1.1.157), encoded by Ochrobactrum_A_rhizosphaerae_MAG_03__testmultiplegenomes.RAST.CDS.2966.
- H+ + Formate + 2-Oxopent-4-enoate <=> H2O + 2hmsa in the cytosol. 2 hydroxymuconate semialdehyde formylhydrolase (EC 3.7.1.9), encoded by Ochrobactrum_A_rhizosphaerae_MAG_03__testmultiplegenomes.RAST.CDS.3236.

L-lysine biosynthesis I
- Pyruvate + L-Aspartate 4-semialdehyde => 2 H2O + H+ + 2,3-Dihydrodipicolinate in the cytosol. L Aspartate 4 semialdehyde hydro lyase adding pyruvate and cyclizing (EC 4.2.1.52), encoded by Ochrobactrum_A_rhizosphaerae_MAG_03__testmultiplegenomes.RAST.CDS.1945.

L-valine degradation I
- FADH2 + 2-Methylprop-2-enoyl-CoA => H+ + FAD + Isobutyryl-CoA in the cytosol. isobutyryl CoA dehydrogenase (EC 1.3.8.-), encoded by Ochrobactrum_A_rhizosphaerae_MAG_03__testmultiplegenomes.RAST.CDS.1719.

Ascorbate and aldarate metabolism
- 5-Dehydro-4-deoxy-D-glucarate <=> 2-Hydroxy-3-oxopropanoate + Pyruvate in the cytosol. 5 Dehydro 4 deoxy D glucarate tartronate semialdehyde lyase (EC 4.1.2.20), encoded by Ochrobactrum_A_rhizosphaerae_MAG_03__testmultiplegenomes.RAST.CDS.3037.
- 2-Hydroxy-3-oxopropanoate + Pyruvate <=> 2dh3dglc in the cytosol. R03277 (EC 4.1.2.20), encoded by Ochrobactrum_A_rhizosphaerae_MAG_03__testmultiplegenomes.RAST.CDS.3037.

Aminobenzoate degradation
- H2O + 4-nitrophenyl phosphate(2-) => Phosphate + 4-Nitrophenol in the cytosol. 4 Nitrophenyl phosphate phosphohydrolase (EC 3.1.3.1, 3.1.3.2, 3.1.3.41), encoded by Ochrobactrum_A_rhizosphaerae_MAG_03__testmultiplegenomes.RAST.CDS.2925.
- H2O + bzam => Ammonium + Benzoate in the cytosol. Acylamide aminohydrolase (EC 3.5.1.4), encoded by Ochrobactrum_A_rhizosphaerae_MAG_03__testmultiplegenomes.RAST.CDS.1031.

Tryptophan metabolism
- H2O + ind3acam => Ammonium + Indole 3 acetate in the cytosol. Indole 3 acetamide amidohydrolase (EC 3.5.1.4), encoded by Ochrobactrum_A_rhizosphaerae_MAG_03__testmultiplegenomes.RAST.CDS.1031.
- 2 Amino 3 carboxymuconate semialdehyde => H2O + Quinolinate in the cytosol. R04293, encoded by unknown gene.

Caprolactam degradation
- H2O + h6lactn <=> H+ + 6hdxyhxnt in the cytosol. epsilon Caprolactone lactonohydrolase (EC 3.1.1.-, 3.1.1.17), encoded by Ochrobactrum_A_rhizosphaerae_MAG_03__testmultiplegenomes.RAST.CDS.1708 or Ochrobactrum_A_rhizosphaerae_MAG_03__testmultiplegenomes.RAST.CDS.3251.

Cyanoamino acid metabolism
- L-Glutamate + L-3-Cyanoalanine <=> H2O + Gamma-Glutamyl-beta-cyanoalanine in the cytosol. 5 Glutamyl peptide amino acid 5 glutamyltransferase (EC 2.3.2.2), encoded by Ochrobactrum_A_rhizosphaerae_MAG_03__testmultiplegenomes.RAST.CDS.1244.

2-deoxy-D-glucose 6-phosphate degradation
- NAD+ + 2-Deoxy-D-gluconate <=> H+ + NADH + 3-Dehydro-2-deoxy-D-gluconate in the cytosol. R04049 (EC 1.1.1.125), encoded by Ochrobactrum_A_rhizosphaerae_MAG_03__testmultiplegenomes.RAST.CDS.1778.

Styrene degradation
- H2O + Acrylamide => Ammonium + Acrylic acid in the cytosol. R05551 (EC 3.5.1.4), encoded by Ochrobactrum_A_rhizosphaerae_MAG_03__testmultiplegenomes.RAST.CDS.1031.

rubber biosynthesis
- Isopentenyl diphosphate + Farnesyl diphosphate => H+ + Diphosphate + Trans,trans,cis-Geranylgeranyl diphosphate in the cytosol. Farnesyl diphosphate Isopentenyl diphosphate farnesyl cistransferase (EC 2.5.1.-), encoded by Ochrobactrum_A_rhizosphaerae_MAG_03__testmultiplegenomes.RAST.CDS.579.

poly(ribitol phosphate) wall teichoic acid biosynthesis I (B. subtilis)
- UDP-N-acetyl-D-mannosamine + Undecaprenyl diphospho N-acetyl-glucosamine <=> UDP + acbdma14gapuc in the cytosol. UDP N acetyl D mannosamine N acetyl beta D glucosaminyldiphosphoundecaprenol beta 1 4 N acetylmannosaminyltransferase (EC 2.4.1.187), encoded by Ochrobactrum_A_rhizosphaerae_MAG_03__testmultiplegenomes.RAST.CDS.2679.

formaldehyde oxidation II (glutathione-dependent)
- NADP+ + Hydroxymethylglutathione <=> H+ + NADPH + S-Formylglutathione in the cytosol. S hydroxymethylglutathione NADP plus oxidoreductase (EC 1.1.1.284), encoded by Ochrobactrum_A_rhizosphaerae_MAG_03__testmultiplegenomes.RAST.CDS.675.

adenosylcobalamin biosynthesis II (aerobic)
- S-Adenosyl-L-methionine + Uroporphyrinogen III <=> H+ + S-Adenosyl-L-homocysteine + pre1 in the cytosol. S adenosyl L methionine uroporphyrinogen III C methyltransferase (EC 2.1.1.107), encoded by Ochrobactrum_A_rhizosphaerae_MAG_03__testmultiplegenomes.RAST.CDS.2771 or Ochrobactrum_A_rhizosphaerae_MAG_03__testmultiplegenomes.RAST.CDS.109.
- S-Adenosyl-L-methionine + pre1 <=> S-Adenosyl-L-homocysteine + Dihydrosirohydrochlorin in the cytosol. S adenosyl L methionine precorrin 1 C methyltransferase (EC 2.1.1.107), encoded by Ochrobactrum_A_rhizosphaerae_MAG_03__testmultiplegenomes.RAST.CDS.109 or Ochrobactrum_A_rhizosphaerae_MAG_03__testmultiplegenomes.RAST.CDS.2771.

1,3-propanediol biosynthesis (engineered)
- D-Glucose [extracellular space] + H+ [extracellular space] => H+ [cytosol] + D-Glucose [cytosol]. D glucose transport in via proton symport, encoded by Ochrobactrum_A_rhizosphaerae_MAG_03__testmultiplegenomes.RAST.CDS.2395.

glycerol degradation I
- Glycerol [cytosol] <=> Glycerol [extracellular space]. RXN0 1683cemaizeexpGLYCEROL, encoded by Ochrobactrum_A_rhizosphaerae_MAG_03__testmultiplegenomes.RAST.CDS.1519.

long-chain fatty acid activation
- ATP + CoA + Tetradecanoate (n-C14:0) => H+ + Diphosphate + AMP + Tetradecanoyl-CoA (n-C14:0CoA) in the cytosol. acyl coenzyme A ligase (EC 6.2.1.3), encoded by Ochrobactrum_A_rhizosphaerae_MAG_03__testmultiplegenomes.RAST.CDS.4 or Ochrobactrum_A_rhizosphaerae_MAG_03__testmultiplegenomes.RAST.CDS.317 or Ochrobactrum_A_rhizosphaerae_MAG_03__testmultiplegenomes.RAST.CDS.1173 or Ochrobactrum_A_rhizosphaerae_MAG_03__testmultiplegenomes.RAST.CDS.2119.
- ATP + CoA + Octadecanoate (n-C18:0) => H+ + Diphosphate + AMP + Stearoyl-CoA (n-C18:0CoA) in the cytosol. acyl coenzyme A ligase (EC 6.2.1.3), encoded by Ochrobactrum_A_rhizosphaerae_MAG_03__testmultiplegenomes.RAST.CDS.2119 or Ochrobactrum_A_rhizosphaerae_MAG_03__testmultiplegenomes.RAST.CDS.1173 or Ochrobactrum_A_rhizosphaerae_MAG_03__testmultiplegenomes.RAST.CDS.4 or Ochrobactrum_A_rhizosphaerae_MAG_03__testmultiplegenomes.RAST.CDS.317.

Lipoic acid metabolism
- ATP + Lipoate => Diphosphate + Lipoyl-AMP(1-) in the cytosol. ATP lipoate adenylyltransferase (EC 2.7.7.63), encoded by Ochrobactrum_A_rhizosphaerae_MAG_03__testmultiplegenomes.RAST.CDS.934.
- ATP + Lipoate => Diphosphate + Lipoyl-AMP(1-) in the cytosol. ATP lipoate adenylyltransferase (EC 2.7.7.63), encoded by Ochrobactrum_A_rhizosphaerae_MAG_03__testmultiplegenomes.RAST.CDS.934.

Geraniol degradation
- 3hgcoa <=> Acetate + 7moonlcoa in the cytosol. 3 hydroxy 3 4 methylpent 3 en 1 ylglutaryl CoA acetate lyase 7 methyl 3 oxooct 6 enoyl CoA forming (EC 4.1.3.26, 4.1.3.4), encoded by Ochrobactrum_A_rhizosphaerae_MAG_03__testmultiplegenomes.RAST.CDS.2575.

9-decynoate biosynthesis
- ATP + ACP + Decanoate (n-C10:0) => H+ + Diphosphate + AMP + Decanoyl-ACP (n-C10:0ACP) in the cytosol. acyl acyl carrier protein synthetase n C10 0 (EC 6.2.1.20), encoded by Ochrobactrum_A_rhizosphaerae_MAG_03__testmultiplegenomes.RAST.CDS.3591.

muropeptide degradation
- L-alanine-D-glutamate <=> L-alanine-L-glutamate in the cytosol. RXN0 5228c (EC 5.1.1.-, 5.1.1.20), encoded by Ochrobactrum_A_rhizosphaerae_MAG_03__testmultiplegenomes.RAST.CDS.253.

ATP biosynthesis
- ADP [cytosol] + Phosphate [cytosol] + 4 H+ [extracellular space] <=> ATP [cytosol] + H2O [cytosol] + 3 H+ [cytosol]. F1 ATPase (EC 3.6.3.14, 7.1.2.2), encoded by (Ochrobactrum_A_rhizosphaerae_MAG_03__testmultiplegenomes.RAST.CDS.1396 or Ochrobactrum_A_rhizosphaerae_MAG_03__testmultiplegenomes.RAST.CDS.1395) or Ochrobactrum_A_rhizosphaerae_MAG_03__testmultiplegenomes.RAST.CDS.1394 or (Ochrobactrum_A_rhizosphaerae_MAG_03__testmultiplegenomes.RAST.CDS.1956 and Ochrobactrum_A_rhizosphaerae_MAG_03__testmultiplegenomes.RAST.CDS.465 and (Ochrobactrum_A_rhizosphaerae_MAG_03__testmultiplegenomes.RAST.CDS.464 or Ochrobactrum_A_rhizosphaerae_MAG_03__testmultiplegenomes.RAST.CDS.1954) and Ochrobactrum_A_rhizosphaerae_MAG_03__testmultiplegenomes.RAST.CDS.1392 and Ochrobactrum_A_rhizosphaerae_MAG_03__testmultiplegenomes.RAST.CDS.1955 and Ochrobactrum_A_rhizosphaerae_MAG_03__testmultiplegenomes.RAST.CDS.466) or (Ochrobactrum_A_rhizosphaerae_MAG_03__testmultiplegenomes.RAST.CDS.3302 or Ochrobactrum_A_rhizosphaerae_MAG_03__testmultiplegenomes.RAST.CDS.1393).

superpathway of histidine, purine, and pyrimidine biosynthesis
- dhor_S + Ubiquinone-8 => Orotate + Ubiquinol-8 in the cytosol. S dihydroorotate quinone oxidoreductase (EC 1.3.3.1, 1.3.5.2), encoded by Ochrobactrum_A_rhizosphaerae_MAG_03__testmultiplegenomes.RAST.CDS.1311.

sporopollenin precursors biosynthesis
- H2O + Dodecanoyl-CoA (n-C12:0CoA) => H+ + CoA + Dodecanoate (n-C12:0) in the cytosol. lauroyl CoA hydrolase (EC 3.1.2.2), encoded by Ochrobactrum_A_rhizosphaerae_MAG_03__testmultiplegenomes.RAST.CDS.376.

Biosynthesis of unsaturated fatty acids
- H2O + Stearoyl-CoA (n-C18:0CoA) => H+ + CoA + Octadecanoate (n-C18:0) in the cytosol. Stearoyl CoA hydrolase (EC 3.1.2.2), encoded by Ochrobactrum_A_rhizosphaerae_MAG_03__testmultiplegenomes.RAST.CDS.376.

glycerol-3-phosphate to cytochrome bo oxidase electron transfer
- Glycerol 3-phosphate + Ubiquinone-8 => Dihydroxyacetone phosphate + Ubiquinol-8 in the cytosol. sn glycerol 3 phosphate ubiquinone 8 oxidoreductase (EC 1.1.5.3, 1.1.99.5), encoded by Ochrobactrum_A_rhizosphaerae_MAG_03__testmultiplegenomes.RAST.CDS.2610.
- Glycerol 3-phosphate + 2-Demethylmenaquinone 8 => Dihydroxyacetone phosphate + 2-Demethylmenaquinol 8 in the cytosol. anaerobic glycerol 3 phosphate dehydrogenase (EC 1.1.5.3, 1.1.99.5), encoded by Ochrobactrum_A_rhizosphaerae_MAG_03__testmultiplegenomes.RAST.CDS.2610.

Lipid A-core biosynthesis (E. coli K-12)
- 3 H+ + ADP-L-glycero-D-manno-heptose + KDO(2)-lipid (A) => ADP + Heptosyl-kdo2-lipidA in the cytosol. RXN0 5118c (EC 2.4.-.-), encoded by unknown gene.
- ADP-L-glycero-D-manno-heptose + Heptosyl-kdo2-lipidA => ADP + Heptosyl-heptosyl-kdo2-lipidA in the cytosol. RXN0 5061c (EC 2.-.-.-), encoded by unknown gene.

aerobic respiration I (cytochrome c)
- H+ + NADH + Ubiquinone-8 => NAD+ + Ubiquinol-8 in the cytosol. dihydronicotinamide adenine dinucleotide coenzyme Q reductase (EC 1.6.5.2, 1.6.5.3, 1.6.5.9), encoded by Ochrobactrum_A_rhizosphaerae_MAG_03__testmultiplegenomes.RAST.CDS.2479 or Ochrobactrum_A_rhizosphaerae_MAG_03__testmultiplegenomes.RAST.CDS.2171 or Ochrobactrum_A_rhizosphaerae_MAG_03__testmultiplegenomes.RAST.CDS.1504.
- Succinate + Ubiquinone-8 => Fumarate + Ubiquinol-8 in the cytosol. fumarate reductase complex ie FRD involved in anaerobic respiration repressed in aerobic respiration (EC 1.3.5.1, 1.3.99.1), encoded by (Ochrobactrum_A_rhizosphaerae_MAG_03__testmultiplegenomes.RAST.CDS.1979 and Ochrobactrum_A_rhizosphaerae_MAG_03__testmultiplegenomes.RAST.CDS.1980) or Ochrobactrum_A_rhizosphaerae_MAG_03__testmultiplegenomes.RAST.CDS.1977 or Ochrobactrum_A_rhizosphaerae_MAG_03__testmultiplegenomes.RAST.CDS.1978.

pyruvate to cytochrome bo oxidase electron transfer
- H2O + Pyruvate + Ubiquinone-8 => CO2 + Acetate + Ubiquinol-8 in the cytosol. pyruvic cytochrome b1 dehydrogenase (EC 1.2.2.2, 1.2.5.1), encoded by Ochrobactrum_A_rhizosphaerae_MAG_03__testmultiplegenomes.RAST.CDS.3109.

acetoin degradation
- NAD+ + CoA + actn_R <=> H+ + NADH + Acetyl-CoA + Acetaldehyde in the cytosol. acetyl CoA acetoin O acetyltransferase (EC 2.3.1.190), encoded by (Ochrobactrum_A_rhizosphaerae_MAG_03__testmultiplegenomes.RAST.CDS.1100 or Ochrobactrum_A_rhizosphaerae_MAG_03__testmultiplegenomes.RAST.CDS.1160) or (Ochrobactrum_A_rhizosphaerae_MAG_03__testmultiplegenomes.RAST.CDS.1159 or Ochrobactrum_A_rhizosphaerae_MAG_03__testmultiplegenomes.RAST.CDS.1099).

nucleoside and nucleotide degradation (archaea)
- 2 H+ + D-Ribulose 1,5-bisphosphate => D-Ribose 1,5-bisphosphate in the cytosol. ribose 1 5 bisphosphate isomerase (EC 5.3.1.29), encoded by unknown gene.

heterolactic fermentation
- NAD+ + 6-Phospho-D-gluconate => CO2 + NADH + D-Ribulose 5-phosphate in the cytosol. RXN 3341c (EC 1.1.1.343, 1.1.1.44), encoded by Ochrobactrum_A_rhizosphaerae_MAG_03__testmultiplegenomes.RAST.CDS.2672.

S-methyl-5'-thioadenosine degradation III
- H2O + H+ + 5-Methylthioadenosine => Ammonium + 5'-Deoxy-5'-methylthioinosine in the cytosol. S methyl 5 thioadenosine amidohydrolase (EC 3.5.4.31), encoded by Ochrobactrum_A_rhizosphaerae_MAG_03__testmultiplegenomes.RAST.CDS.1183.

base-degraded thiamine salvage
- H2O + H+ + (4-amino-2-methylpyrimidin-5-yl)methanaminium <=> Ammonium + 4-Amino-5-hydroxymethyl-2-methylpyrimidine in the cytosol. 4 amino 5 aminomethyl 2 methylpyrimidine aminohydrolase (EC 3.5.99.2), encoded by Ochrobactrum_A_rhizosphaerae_MAG_03__testmultiplegenomes.RAST.CDS.2602 or Ochrobactrum_A_rhizosphaerae_MAG_03__testmultiplegenomes.RAST.CDS.1248.

thiamine diphosphate biosynthesis I (E. coli)
- 2 H+ + 2-Methyl-4-amino-5-hydroxymethylpyrimidine diphosphate + 2-[(2R,5Z)-2-Carboxy-4-methylthiazol-5(2H)-ylidene]ethyl phosphate => Diphosphate + CO2 + Thiamin monophosphate in the cytosol. thiamin phosphate synthase (EC 2.5.1.3), encoded by Ochrobactrum_A_rhizosphaerae_MAG_03__testmultiplegenomes.RAST.CDS.2600.

lipoate biosynthesis and incorporation III (Bacillus)
- Octanoyl-ACP (n-C8:0ACP) + Gcv-H <=> H+ + ACP + N(6)-octanoyl-L-lysine residue in the cytosol. octanoyl GcvH transferase (EC 2.3.1.181), encoded by Ochrobactrum_A_rhizosphaerae_MAG_03__testmultiplegenomes.RAST.CDS.2214.

L-lysine degradation VII
- Hydrogen peroxide + 6-Amino-2-oxohexanoate => H2O + CO2 + 5-Aminopentanoate in the cytosol. RXN 8243c, encoded by unknown gene.

guanylyl molybdenum cofactor biosynthesis
- GTP + Mo-molybdopterin <=> Diphosphate + MGD in the cytosol. MobA (EC 2.7.7.77), encoded by Ochrobactrum_A_rhizosphaerae_MAG_03__testmultiplegenomes.RAST.CDS.926.

superpathway of fucose and rhamnose degradation
- 6-deoxy-alpha-L-galactopyranose <=> 6-deoxy-beta-L-galactopyranose in the cytosol. RXN0 5298c (EC 5.1.3.-, 5.1.3.29), encoded by Ochrobactrum_A_rhizosphaerae_MAG_03__testmultiplegenomes.RAST.CDS.384.
- alpha-L-Rhamnose <=> beta-L-Rhamnose in the cytosol. RXN0 5306c (EC 5.1.3.-, 5.1.3.32), encoded by Ochrobactrum_A_rhizosphaerae_MAG_03__testmultiplegenomes.RAST.CDS.1584.

Phosphonate and phosphinate metabolism
- H2O + RPnTP => 2 H+ + Diphosphate + 1-O-(methylphosphinato)-5-O-phosphonato-alpha-D-ribofuranose in the cytosol. RXN0 6733c (EC 3.6.1.63), encoded by Ochrobactrum_A_rhizosphaerae_MAG_03__testmultiplegenomes.RAST.CDS.76 or Ochrobactrum_A_rhizosphaerae_MAG_03__testmultiplegenomes.RAST.CDS.746.

thiazole biosynthesis II (aerobic bacteria)
- 2 H2O + H+ + 2-[(2R,5Z)-2-Carboxy-4-methylthiazol-5(2H)-ylidene]ethyl phosphate + C-terminal Gly-Gly residue => 1-deoxy-D-xylulose 5-phosphate + imogly + C-terminal Gly-NH-CH(2)-C(O)SH residue in the cytosol. thiazole synthase (EC 2.8.1.10), encoded by Ochrobactrum_A_rhizosphaerae_MAG_03__testmultiplegenomes.RAST.CDS.2599.

bis(guanylyl molybdenum cofactor) biosynthesis
- H+ + M02488 + Mo-molybdopterin <=> H2O + bis(molybdenum cofactor) in the cytosol. R_rxn41683, encoded by Ochrobactrum_A_rhizosphaerae_MAG_03__testmultiplegenomes.RAST.CDS.926.
- 2 GTP + bis(molybdenum cofactor) <=> 2 Diphosphate + bis(guanylyl molybdopterin) cofactor in the cytosol. R_rxn44539 (EC 2.7.7.77), encoded by Ochrobactrum_A_rhizosphaerae_MAG_03__testmultiplegenomes.RAST.CDS.926.

methylerythritol phosphate pathway I
- H2O + 1-hydroxy-2-methyl-2-(E)-butenyl 4-diphosphate + Oxidized-flavodoxins <=> 2 H+ + 2-C-methyl-D-erythritol 2,4-cyclodiphosphate + Reduced-flavodoxins in the cytosol. R_rxn43581 (EC 1.17.7.3), encoded by Ochrobactrum_A_rhizosphaerae_MAG_03__testmultiplegenomes.RAST.CDS.1974.

methanogenesis from H2 and CO2
- H2O + 2 Oxidized ferredoxin + Formyl-methanofurans <=> H+ + CO2 + 2 Reduced ferredoxin + Methanofurans in the cytosol. R_rxn46184 (EC 1.2.7.12), encoded by Ochrobactrum_A_rhizosphaerae_MAG_03__testmultiplegenomes.RAST.CDS.3135.